Reactions with no subsystem in Acinetobacter baumannii NIPH 615
Subsystem of AGORA2 Acinetobacter baumannii NIPH 615, a genome-scale metabolic model of Acinetobacter baumannii NIPH 615, version 2.01. It holds 19 reactions and 6 genes.

- ADP [cytosol] + 4 proton [periplasm] + hydrogenphosphate [cytosol] => ATP [cytosol] + Water [cytosol] + 3 proton [cytosol]. ATP synthase (four protons for one ATP), periplasmatic, no gene assigned.
- 2 proton [cytosol] + 0.5 O2 [cytosol] + Ubiquinol-8 [cytosol] => Water [cytosol] + 2 proton [periplasm] + Ubiquinone-8 [cytosol]. cytochrome oxidase bd (ubiquinol-8: 2 protons), periplasmatic, no gene assigned.
- Reduced FMN + Isethionic acid + O2 => FMN + glycolaldehyde + Water + proton + Sulfite in the cytosol. FMNH2-dependent monooxygenase (EC 1.14.14.5), encoded by F978_RS20255. MetaNetX MNXR82815.
- Reduced FMN + methanesulfonate + O2 => formaldehyde + FMN + Water + proton + Sulfite in the cytosol. FMNH2-dependent monooxygenase (methanesulfonate) (EC 1.14.14.34, 1.14.14.5, 1.14.14.), encoded by F978_RS20255. MetaNetX MNXR82816.
- ethanesulfonate + Reduced FMN + O2 => Acetaldehyde + FMN + Water + proton + Sulfite in the cytosol. FMNH2-dependent monooxygenase (ethanesulfonate), encoded by F978_RS20255. MetaNetX MNXR82817.
- butanesulfonate + Reduced FMN + O2 => Butanal + FMN + Water + proton + Sulfite in the cytosol. FMNH2-dependent monooxygenase (butanesulfonate) (EC 1.14.14.5), encoded by F978_RS20255. MetaNetX MNXR82818.
- Reduced FMN + hexanesulfonate + O2 => FMN + Water + proton + hexanal + Sulfite in the cytosol. FMN-dependent monooxygenase (hexanesulfonate), encoded by F978_RS20255. MetaNetX MNXR94327.
- Reduced FMN + O2 + sulfoacetate => FMN + glyoxylate + Water + proton + Sulfite in the cytosol. FMNH2-dependent monooxygenase (sulfoacetate), encoded by F978_RS20255. MetaNetX MNXR82820.
- Reduced ferredoxin + Nicotinamide adenine dinucleotide phosphate <=> Oxidized ferredoxin + proton + Nicotinamide adenine dinucleotide phosphate - reduced in the cytosol. ferredoxin oxidoreductase (EC 1.18.1.2), encoded by F978_RS15405 or F978_RS07680. MetaNetX MNXR2293.
- Hydrogen [cytosol] + 2 proton [cytosol] + Ubiquinone-8 [cytosol] => 2 proton [periplasm] + Ubiquinol-8 [cytosol]. hydrogenase (ubiquinone-8: 2 protons), periplasmatic, no gene assigned.
- proton + Nicotinamide adenine dinucleotide - reduced + Ubiquinone-8 => Nicotinamide adenine dinucleotide + Ubiquinol-8 in the cytosol. NADH dehydrogenase (ubiquinone-8 ) (EC 1.6.5.3), encoded by F978_RS16305. MetaNetX MNXR83430.
- 4.5 proton [cytosol] + Nicotinamide adenine dinucleotide - reduced [cytosol] + Ubiquinone-8 [cytosol] => 3.5 proton [periplasm] + Nicotinamide adenine dinucleotide [cytosol] + Ubiquinol-8 [cytosol]. NADH dehydrogenase (ubiquinone-8 & 3.5 protons), periplasmatic, no gene assigned.
- 2-Demethylmenaquinone 8 + proton + Nicotinamide adenine dinucleotide - reduced => 2-Demethylmenaquinol 8 + Nicotinamide adenine dinucleotide in the cytosol. NADH dehydrogenase (demethylmenaquinone-8 & 0 protons) (EC 1.6.5.3), encoded by F978_RS16305. MetaNetX MNXR26765.
- 5 proton + 3 Nicotinamide adenine dinucleotide - reduced + Nitrite => 2 Water + 3 Nicotinamide adenine dinucleotide + Ammonium in the cytosol. nitrite Reductase (NADH) (EC 1.7.1.15), encoded by 1217641.3.2612_49.peg or 1217641.3.2613_49.peg. MetaNetX MNXR83471.
- 5 proton + 3 Nicotinamide adenine dinucleotide phosphate - reduced + Nitrite => 2 Water + 3 Nicotinamide adenine dinucleotide phosphate + Ammonium in the cytosol. Nitrite reductase (NADP) (EC 1.7.1.4), encoded by 1217641.3.2612_49.peg or 1217641.3.2613_49.peg. MetaNetX MNXR83472.
- 4 proton [cytosol] + Menaquinol 8 [cytosol] + 0.5 O2 [cytosol] => Water [cytosol] + 4 proton [periplasm] + Menaquinone 8 [cytosol]. Cytochrome oxidase, proton pump (Menaquinol), periplasmatic, no gene assigned.
- proton + Menaquinone 8 + Nicotinamide adenine dinucleotide - reduced => Menaquinol 8 + Nicotinamide adenine dinucleotide in the cytosol. NADH dehydrogenase (menaquinone-8 & 0 protons) (EC 1.6.5.3), encoded by F978_RS16305. MetaNetX MNXR83428.
- 2 proton [cytosol] + Menaquinol 8 [cytosol] + 0.5 O2 [cytosol] => Water [cytosol] + 2 proton [periplasm] + Menaquinone 8 [cytosol]. cytochrome oxidase bd (menaquinol-8: 2 protons), periplasmatic, no gene assigned.
- 0.0030965 10-Formyltetrahydrofolate + 0.0030965 2-Demethylmenaquinone 8 + 0.0030965 5-Methyltetrahydrofolate + 0.0030965 acyl carrier protein + 0.025011 Peptidoglycan polymer (n subunits) + 0.0030965 Adenosylcobalamin + 0.42793 L-alanine + 0.0030965 S-Adenosyl-L-methionine + 0.2467 L-arginine + 0.20083 L-asparagine + 0.20083 L-aspartate + 40.1102 ATP + 0.0030965 calcium(2+) + 0.0030965 Chloride + 0.010648 cardiolipin (tetraoctadecanoyl, n-C18:0) + 0.010648 cardiolipin (14-methyl-hexadecanoyl, anteiso-C17) + 0.010648 cardiolipin (15-methyl-hexadecanoyl, iso-C17) + 0.0030965 Coenzyme A + 0.0030965 Co2+ + 0.025011 core oligosaccharide lipid A + 0.084104 CTP + 0.0030965 Cu2+ + 0.076147 L-cysteine + 0.019387 dATP + 0.012658 dCTP + 0.012658 dGTP + DNA replication + 0.02504 dTDP-L-rhamnose + 0.019387 dTTP + 0.0030965 Flavin adenine dinucleotide oxidized + 0.0030965 Fe2+ + 0.0030965 Fe3+ + 0.21909 L-glutamine + 0.21909 L-glutamate + 0.50987 Glycine + 0.0030965 Reduced glutathione + 0.13541 GTP + 35.5403 Water + 0.079264 L-histidine + 0.2418 L-isoleucine + 0.0030965 potassium + 0.02504 KDO(2)-lipid IV(A) with laurate + 0.37539 L-leucine + 0.28544 L-lysine + 0.1278 L-methionine + 0.0030965 magnesium + 0.0030965 Mn2+ + 0.0030965 Menaquinone 8 + 0.0030965 Nicotinamide adenine dinucleotide + 0.0030965 Nicotinamide adenine dinucleotide phosphate + 0.010648 phosphatidylethanolamine (dioctadecanoyl, n-C18:0) + 0.010648 Phosphatidylethanolamine (14-methyl-hexadecanoyl, anteiso-C17) + 0.010648 Phosphatidylethanolamine (15-methyl-hexadecanoyl, iso-C17) + 0.010648 Phosphatidylglycerol (dioctadecanoyl, n-C18:0) + 0.010648 Phosphatidylglycerol (14-methyl-hexadecanoyl, anteiso-C17) + 0.010648 Phosphatidylglycerol (15-methyl-hexadecanoyl, iso-C17) + 0.15452 L-phenylalanine + 0.0030965 Protoheme + 0.18435 L-proline + Protein biosynthesis + 0.0030965 Putrescine + 0.0030965 Pyridoxal 5-phosphate + 0.0030965 Ubiquinone-8 + 0.0030965 Riboflavin + RNA transcription + 0.17946 L-serine + 0.0030965 Siroheme + 0.0030965 sulfate + 0.0030965 Spermidine + 0.0030965 5,6,7,8-Tetrahydrofolate + 0.0030965 Thiamine diphosphate + 0.21107 L-threonine + 0.047202 L-tryptophan + 0.12068 L-tyrosine + 0.025011 Undecaprenyl diphosphate + 0.090832 UTP + 0.35223 L-valine + 0.0030965 Zinc => 0.025011 Peptidoglycan polymer (n-1 subunits) + 40 ADP + 0.0030965 apoprotein + Produced biomass + 0.0030965 Cobinamide + 0.0030965 5,6-Dimethylbenzimidazole + 40 proton + 39.9969 hydrogenphosphate + 0.48461 Diphosphate in the cytosol. bio1, no gene assigned.

Genes: F978_RS20255, F978_RS15405, F978_RS07680, F978_RS16305, 1217641.3.2612_49.peg, 1217641.3.2613_49.peg